AGORA2 Escherichia coli KTE71: Lysine metabolism
Organism: Escherichia coli KTE71
20 reactions and 20 genes.

1. Lysine biosynthesis AAA pathway 2/AcetylCoA to Lysine
   N2-Acetyl-L-aminoadipyl-delta-phosphate + Nicotinamide adenine dinucleotide phosphate - reduced → N2-Acetyl-L-aminoadipate semialdehyde + Nicotinamide adenine dinucleotide phosphate + hydrogenphosphate  (cytosol)
   Genes: WP_000799956.1 or A1UE_RS02760

2. N2-(D-1-carboxylethyl)-L-lysine:NADP+ oxidoreductase (L-lysine-forming)
   Water + Lysopine + Nicotinamide adenine dinucleotide phosphate ⇌ proton + L-lysine + Nicotinamide adenine dinucleotide phosphate - reduced + Pyruvate  (cytosol)
   Genes: A1UE_RS19845 or WP_001295331.1

3. Lysine 2,3-aminomutase (EC 5.4.3.2)
   L-lysine ⇌ (3S)-3,6-Diaminohexanoate  (cytosol)
   Genes: A1UE_RS22435

4. lysine decarboxylase, EC 4.1.1.18
   proton + L-lysine → 1,5-Diaminopentane + Carbon dioxide  (cytosol)
   Genes: (WP_001300904.1 or WP_016241061.1) or A1UE_RS20625

5. Cadaverine aminotranferase
   1,5-Diaminopentane + 2-Oxoglutarate → L-glutamate + Water + proton + Piperideine  (cytosol)

6. 5-aminopentanoate:2-oxoglutarate aminotransferase, EC 2.6.1.48
   5-Aminopentanoate + 2-Oxoglutarate ⇌ L-glutamate + 5-Oxopentanoate  (cytosol)

7. succinyldiaminopimelate transaminase, EC 2.6.1.17
   2-Oxoglutarate + N-Succinyl-LL-2,6-diaminoheptanedioate ⇌ L-glutamate + N-Succinyl-2-L-amino-6-oxoheptanedioate  (cytosol)
   Genes: 1182678.3.4338_8.peg

8. glutarate-semialdehyde:NAD+ oxidoreductase, EC 1.2.1.20
   Water + Nicotinamide adenine dinucleotide + 5-Oxopentanoate ⇌ Glutarate + 2 proton + Nicotinamide adenine dinucleotide - reduced  (cytosol)

9. glutaryl-CoA synthetase, EC 6.2.1.6
   ATP + Coenzyme A + Glutarate → ADP + glutaryl-CoA(5-) + hydrogenphosphate  (cytosol)

10. Piperideine dehydrogenase, EC 1.5.1
   2 Water + Nicotinamide adenine dinucleotide + Piperideine → 5-Aminopentanoate + proton + Nicotinamide adenine dinucleotide - reduced  (cytosol)

11. Lysine racemase
   L-lysine ⇌ D-lysine  (cytosol)
   Genes: A1UE_RS08450 or A1UE_RS00625

12. 4-hydroxy-tetrahydrodipicolinate synthase
   L-Aspartate 4-semialdehyde + Pyruvate ⇌ 4-hydroxy-tetrahydrodipicolinate + Water + proton  (cytosol)
   Genes: 1182678.3.3288.peg

13. 4-hydroxy-tetrahydrodipicolinate reductase
   4-hydroxy-tetrahydrodipicolinate + proton + Nicotinamide adenine dinucleotide - reduced ⇌ Water + Nicotinamide adenine dinucleotide + 2,3,4,5-Tetrahydrodipicolinate  (cytosol)
   Genes: 1182678.3.399.peg

14. tetrahydrodipicolinate succinylase, EC 2.3.1.117
   Water + Succinyl-CoA + 2,3,4,5-Tetrahydrodipicolinate → Coenzyme A + N-Succinyl-2-L-amino-6-oxoheptanedioate  (cytosol)
   Genes: 1182678.3.538.peg

15. N-acetyl-L,L-diaminopimelate deacetylase, EC 3.5.1.47
   Water + N6-Acetyl-LL-2,6-diaminoheptanedioate ⇌ LL-2,6-Diaminoheptanedioate + Acetate  (cytosol)
   Genes: 1182678.3.4831_17.peg

16. diaminopimelate epimerase, EC 5.1.1.7
   LL-2,6-Diaminoheptanedioate ⇌ meso-2,6-Diaminoheptanedioate  (cytosol)
   Genes: WP_001160654.1 or A1UE_RS00805

17. diaminopimelate decarboxylase, EC 4.1.1.20
   meso-2,6-Diaminoheptanedioate + proton → Carbon dioxide + L-lysine  (cytosol)
   Genes: 1182678.3.2976_21.peg

18. HMR 6975, EC 2.1.1.43
   S-Adenosyl-L-methionine + Peptidyl-L-lysine → Protein N6-Methyl-L-Lysine + S-Adenosyl-L-homocysteine  (cytosol)
   Genes: A1UE_RS08995

19. S-Adenosyl-L-Methionine:Cytochrome-C-L-Lysine N6-Methyltransferase, EC 2.1.1.43
   Protein N6-Methyl-L-Lysine + S-Adenosyl-L-methionine → Protein N6,N6-dimethyl-L-lysine + S-Adenosyl-L-homocysteine  (cytosol)
   Genes: A1UE_RS08995

20. succinyl-diaminopimelate desuccinylase, EC 3.5.1.18
   Water + N-Succinyl-LL-2,6-diaminoheptanedioate → LL-2,6-Diaminoheptanedioate + Succinate  (cytosol)
   Genes: 1182678.3.3281.peg